Cardiolipin Biosynthesis CL(10:0/10:0/24:1(11Z)/28:1(11Z)) (PW003719)

Organism: Saccharomyces cerevisiae S288C
Source: YMDB

Reactions of these enzymes among the pathway's metabolites:
1. PA(10:0/10:0) + Hydrogen Ion + Cytidine triphosphate => Pyrophosphate + CDP-DG(10:0/10:0); enzyme: Phosphatidate cytidylyltransferase (CDS1), Phosphatidate cytidylyltransferase, mitochondrial (TAM41)
2. CDP-DG(10:0/10:0) + Glycerol 3-phosphate => PGP(10:0/10:0) + hydron + Cytidine monophosphate; enzyme: CDP-diacylglycerol--glycerol-3-phosphate 3-phosphatidyltransferase (PGS1)
3. PGP(10:0/10:0) + water => phosphate + PG(10:0/10:0); enzyme: Phosphatidylglycerophosphatase GEP4, mitochondrial (GEP4)
4. PG(10:0/10:0) + CDP-DG(24:1(11Z)/28:1(11Z)) => Cytidine monophosphate + Hydrogen Ion + CL(10:0/10:0/24:1(11Z)/28:1(11Z)); enzyme: Cardiolipin synthase (CRD1)
5. CL(10:0/10:0/24:1(11Z)/28:1(11Z)) => 1-MLCL(0:0/16:0/16:0/16:0); enzyme: Cld1p (N1P9W4)
6. 2-MLCL(16:0/16:0/16:0/0:0) => CL(10:0/10:0/24:1(11Z)/28:1(11Z)); enzyme: Taz1p (N1NWI7)

Proteins:
Probable 1-acyl-sn-glycerol-3-phosphate acyltransferase (SLC1, YDL052C, P33333); Glycerol-3-phosphate O-acyltransferase 1 (GPT1, YBL011W, P32784); Glycerol-3-phosphate O-acyltransferase 2 (GPT2, YKR067W, P36148); Lysophospholipid acyltransferase (ALE1, YOR175C, Q08548); CDP-diacylglycerol--glycerol-3-phosphate 3-phosphatidyltransferase (PGS1, YCL004W, P25578); Phosphatidate cytidylyltransferase (CDS1, YBR029C, P38221); Cardiolipin synthase (CRD1, YDL142C, Q07560); Lipase 5 (TGL5, YOR081C, Q12043); Lipase 4 (TGL4, YKR089C, P36165); Phosphatidylglycerophosphatase GEP4, mitochondrial (GEP4, YHR100C, P38812); Taz1p (N1NWI7); Cld1p (N1P9W4); Mitochondrial distribution and morphology protein 35 (MDM35, YKL053C-A, O60200); Mitochondrial distribution and morphology protein 10 (MDM10, YAL010C, P18409); Maintenance of mitochondrial morphology protein 1 (MMM1, YLL006W, P41800); Mitochondrial distribution and morphology protein 34 (MDM34, YGL219C, P53083); Phosphatidate cytidylyltransferase, mitochondrial (TAM41, YGR046W, P53230); Protein UPS1, mitochondrial (UPS1, YLR193C, Q05776); Lysophosphatidic acid:oleoyl-CoA acyltransferase 1 (LOA1, YPR139C, Q06508); Mitochondrial distribution and morphology protein 12 (MDM12, YOL009C, Q92328)

Metabolites:
Coenzyme A; Glycerol 3-phosphate; Pyrophosphate; LPA(16:0/0:0); Cytidine triphosphate; Palmityl-CoA; Dihydroxyacetone phosphate; Cytidine monophosphate; NADPH; NADP; hexadec-2-enoyl-CoA; palmitoyl-CoA; hydron; water; phosphate; PA(16:0/16:1(9Z)); CL(10:0/10:0/24:1(11Z)/28:1(11Z)); 1-MLCL(0:0/16:0/16:0/16:0); 2-MLCL(16:0/16:0/16:0/0:0); CDP-DG(10:0/10:0); CDP-DG(24:1(11Z)/28:1(11Z)); PA(10:0/10:0); Glycerone phosphate; PG(10:0/10:0); PGP(10:0/10:0)